Transport, extracellular in Mus musculus (part 9 of 11)
Subsystem of Mus musculus (BaloniLab/iMiceBrain), a genome-scale metabolic model of Mus musculus. It holds 1865 reactions and 261 genes.

reaction | equation | compartment | EC | gene rule | PMID
Transport of TrpSertyr, Extracellular | H+ [extracellular] + Tryptophanyl-Seryl-Tyrosine [extracellular] <=> H+ [cytoplasm] + Tryptophanyl-Seryl-Tyrosine [cytoplasm] | several | - | Slc15a1 or Slc15a2 | -
Transport of TrpThrGlu, Extracellular | H+ [extracellular] + Tryptophanyl-Threonyl-Glutamate [extracellular] <=> H+ [cytoplasm] + Tryptophanyl-Threonyl-Glutamate [cytoplasm] | several | - | Slc15a1 or Slc15a2 | -
Transport of TrpThrIle, Extracellular | H+ [extracellular] + Tryptophanyl-Threonyl-Isoleucine [extracellular] <=> H+ [cytoplasm] + Tryptophanyl-Threonyl-Isoleucine [cytoplasm] | several | - | Slc15a1 or Slc15a2 | -
Transport of TrpThrtyr, Extracellular | H+ [extracellular] + Tryptophanyl-Threonyl-Tyrosine [extracellular] <=> H+ [cytoplasm] + Tryptophanyl-Threonyl-Tyrosine [cytoplasm] | several | - | Slc15a1 or Slc15a2 | -
Transport of TrptyrGln, Extracellular | H+ [extracellular] + Tryptophanyl-Tyrosyl-Glutamine [extracellular] <=> H+ [cytoplasm] + Tryptophanyl-Tyrosyl-Glutamine [cytoplasm] | several | - | Slc15a1 or Slc15a2 | -
Transport of Trptyrtyr, Extracellular | H+ [extracellular] + Tryptophanyl-Tyrosyl-Tyrosine [extracellular] <=> H+ [cytoplasm] + Tryptophanyl-Tyrosyl-Tyrosine [cytoplasm] | several | - | Slc15a1 or Slc15a2 | -
Transport of TrpValAsp, Extracellular | H+ [extracellular] + Tryptophanyl-Valyl-Aspartate [extracellular] <=> H+ [cytoplasm] + Tryptophanyl-Valyl-Aspartate [cytoplasm] | several | - | Slc15a1 or Slc15a2 | -
Transport of TyrAla, Extracellular | H+ [extracellular] + Tyrosyl-Alanine [extracellular] <=> H+ [cytoplasm] + Tyrosyl-Alanine [cytoplasm] | several | - | Slc15a1 or Slc15a2 | -
Transport of TyrAlaPhe, Extracellular | H+ [extracellular] + Tyrosyl-Alaninyl-Phenylalanine [extracellular] <=> H+ [cytoplasm] + Tyrosyl-Alaninyl-Phenylalanine [cytoplasm] | several | - | Slc15a1 or Slc15a2 | -
Transport of TyrArgGlu, Extracellular | H+ [extracellular] + Tyrosyl-Arginyl-Glutamate [extracellular] <=> H+ [cytoplasm] + Tyrosyl-Arginyl-Glutamate [cytoplasm] | several | - | Slc15a1 or Slc15a2 | -
Transport of TyrArgSer, Extracellular | H+ [extracellular] + Tyrosyl-Arginyl-Serine [extracellular] <=> H+ [cytoplasm] + Tyrosyl-Arginyl-Serine [cytoplasm] | several | - | Slc15a1 or Slc15a2 | -
Transport of TyrAspArg, Extracellular | H+ [extracellular] + Tyrosyl-Aspartyl-Arginine [extracellular] <=> H+ [cytoplasm] + Tyrosyl-Aspartyl-Arginine [cytoplasm] | several | - | Slc15a1 or Slc15a2 | -
Transport of TyrCysGly, Extracellular | H+ [extracellular] + Tyrosyl-Cysteinyl-Glycine [extracellular] <=> H+ [cytoplasm] + Tyrosyl-Cysteinyl-Glycine [cytoplasm] | several | - | Slc15a1 or Slc15a2 | -
Transport of TyrCysThr, Extracellular | H+ [extracellular] + Tyrosyl-Cysteinyl-Threonine [extracellular] <=> H+ [cytoplasm] + Tyrosyl-Cysteinyl-Threonine [cytoplasm] | several | - | Slc15a1 or Slc15a2 | -
Transport of TyrGlu, Extracellular | H+ [extracellular] + Tyrosyl-Glutamate [extracellular] <=> H+ [cytoplasm] + Tyrosyl-Glutamate [cytoplasm] | several | - | Slc15a1 or Slc15a2 | -
Transport of TyrLeuArg, Extracellular | H+ [extracellular] + Tyrosyl-Leucyl-Arginine [extracellular] <=> H+ [cytoplasm] + Tyrosyl-Leucyl-Arginine [cytoplasm] | several | - | Slc15a1 or Slc15a2 | -
Transport of TyrPhetyr, Extracellular | H+ [extracellular] + Tyrosyl-Phenylalanyl-Tyrosine [extracellular] <=> H+ [cytoplasm] + Tyrosyl-Phenylalanyl-Tyrosine [cytoplasm] | several | - | Slc15a1 or Slc15a2 | -
Transport of TyrThr, Extracellular | H+ [extracellular] + Tyrosyl-Threonine [extracellular] <=> H+ [cytoplasm] + Tyrosyl-Threonine [cytoplasm] | several | - | Slc15a1 or Slc15a2 | -
Transport of TyrTrpPhe, Extracellular | H+ [extracellular] + Tyrosyl-Tryptophanyl-Phenylalanine [extracellular] <=> H+ [cytoplasm] + Tyrosyl-Tryptophanyl-Phenylalanine [cytoplasm] | several | - | Slc15a1 or Slc15a2 | -
Transport of Tyrtyr, Extracellular | H+ [extracellular] + Tyrosyl-Tyrosine [extracellular] <=> H+ [cytoplasm] + Tyrosyl-Tyrosine [cytoplasm] | several | - | Slc15a1 or Slc15a2 | -
Transport of TyrValMet, Extracellular | H+ [extracellular] + Tyrosyl-Valyl-Methionine [extracellular] <=> H+ [cytoplasm] + Tyrosyl-Valyl-Methionine [cytoplasm] | several | - | Slc15a1 or Slc15a2 | -
Transport of ValArgGly, Extracellular | H+ [extracellular] + Valyl-Arginyl-Glycine [extracellular] <=> H+ [cytoplasm] + Valyl-Arginyl-Glycine [cytoplasm] | several | - | Slc15a1 or Slc15a2 | -
Transport of ValHisAsn, Extracellular | H+ [extracellular] + Valyl-Histidyl-Asparagine [extracellular] <=> H+ [cytoplasm] + Valyl-Histidyl-Asparagine [cytoplasm] | several | - | Slc15a1 or Slc15a2 | -
Transport of ValLeuPhe, Extracellular | H+ [extracellular] + Valyl-Leucyl-Phenylalanine [extracellular] <=> H+ [cytoplasm] + Valyl-Leucyl-Phenylalanine [cytoplasm] | several | - | Slc15a1 or Slc15a2 | -
Transport of ValLystyr, Extracellular | H+ [extracellular] + Valyl-Lysyl-Tyrosine [extracellular] <=> H+ [cytoplasm] + Valyl-Lysyl-Tyrosine [cytoplasm] | several | - | Slc15a1 or Slc15a2 | -
Transport of ValPheArg, Extracellular | H+ [extracellular] + Valyl-Phenylalanyl-Arginine [extracellular] <=> H+ [cytoplasm] + Valyl-Phenylalanyl-Arginine [cytoplasm] | several | - | Slc15a1 or Slc15a2 | -
Transport of ValProTrp, Extracellular | H+ [extracellular] + Valyl-Prolyl-Tryptophan [extracellular] <=> H+ [cytoplasm] + Valyl-Prolyl-Tryptophan [cytoplasm] | several | - | Slc15a1 or Slc15a2 | -
Transport of ValSerArg, Extracellular | H+ [extracellular] + Valyl-Seryl-Arginine [extracellular] <=> H+ [cytoplasm] + Valyl-Seryl-Arginine [cytoplasm] | several | - | Slc15a1 or Slc15a2 | -
Transport of ValTrpPhe, Extracellular | H+ [extracellular] + Valyl-Tryptophanyl-Phenylalanine [extracellular] <=> H+ [cytoplasm] + Valyl-Tryptophanyl-Phenylalanine [cytoplasm] | several | - | Slc15a1 or Slc15a2 | -
Transport of ValTrpVal, Extracellular | H+ [extracellular] + Valyl-Tryptophanyl-Valine [extracellular] <=> H+ [cytoplasm] + Valyl-Tryptophanyl-Valine [cytoplasm] | several | - | Slc15a1 or Slc15a2 | -
Transport of ValVal, Extracellular | H+ [extracellular] + Valyl-Valine [extracellular] <=> H+ [cytoplasm] + Valyl-Valine [cytoplasm] | several | - | Slc15a1 or Slc15a2 | -
Transport of TrpGlyAsp, Extracellular | H+ [extracellular] + Tryptophanyl-Glycyl-Aspartate [extracellular] <=> H+ [cytoplasm] + Tryptophanyl-Glycyl-Aspartate [cytoplasm] | several | - | Slc15a1 or Slc15a2 | -
Transport of 2-Palmitoylglycerophosphocholine | 2-Palmitoylglycerophosphocholine [extracellular] <=> 2-Palmitoylglycerophosphocholine [cytoplasm] | several | - | - | -
Transport of 1-Gamma-Linolenoyl-Cholesterol, Cholesterol-Ester (18:3, Delta 6, 9, 12) | 1-Gamma-Linolenoyl-Cholesterol, Cholesterol-Ester (18:3, Delta 6, 9, 12) [extracellular] <=> 1-Gamma-Linolenoyl-Cholesterol, Cholesterol-Ester (18:3, Delta 6, 9, 12) [cytoplasm] | several | - | - | -
Transport of 1-Gamma-Linolenoyl-Cholesterol, Cholesterol-Ester (18:2, Delta 9, 12) | 1-Linoleoyl-Cholesterol, Cholesterol-Ester (18:2, Delta 9, 12) [extracellular] <=> 1-Linoleoyl-Cholesterol, Cholesterol-Ester (18:2, Delta 9, 12) [cytoplasm] | several | - | - | -
Transport of 1-Timnodnoyl-Cholesterol, Cholesterol-Ester (20:5, Delta 5, 8, 11, 14, 17) | 1-Timnodnoyl-Cholesterol, Cholesterol-Ester (20:5, Delta 5,8,11,14,17) [extracellular] <=> 1-Timnodnoyl-Cholesterol, Cholesterol-Ester (20:5, Delta 5,8,11,14,17) [cytoplasm] | several | - | - | -
Transport of Cholesteryl Docosahexanoate, Cholesterol-Ester (22:6, Delta 4, 7, 10, 13, 16, 19) | Cholesteryl Docosahexanoate, Cholesterol-Ester (22:6, Delta 4,7,10,13,16,19) [extracellular] <=> Cholesteryl Docosahexanoate, Cholesterol-Ester (22:6, Delta 4,7,10,13,16,19) [cytoplasm] | several | - | - | -
Transport of 1-Docosatetraenoyglycerophosphoethanolamine (22:4, Delta 7, 10, 13, 16) | 1-Docosatetraenoyglycerophosphoethanolamine (22:4, Delta 7, 10, 13, 16) [extracellular] <=> 1-Docosatetraenoyglycerophosphoethanolamine (22:4, Delta 7, 10, 13, 16) [cytoplasm] | several | - | - | -
Transport of Lysopc A C26:1 (Delta 5) | Lysopc A C26:1 (Delta 5) [extracellular] <=> Lysopc A C26:1 (Delta 5) [cytoplasm] | several | - | - | -
Transport of Lysopc A C28:1 (Delta 5) | Lysopc A C28:1 (Delta 5) [extracellular] <=> Lysopc A C28:1 (Delta 5) [cytoplasm] | several | - | - | -
Transport of Lysopc A C28:0 | Lysopc A C28:0 [extracellular] <=> Lysopc A C28:0 [cytoplasm] | several | - | - | -
Transport of Homocystine | L-Homocystine [cytoplasm] <=> L-Homocystine [extracellular] | several | - | - | -
Ce2512Te | 13-Docosenoate [cytoplasm] <=> 13-Docosenoate [extracellular] | several | - | - | -
5 Aminolevulinate transport in via proton symport | H+ [extracellular] + 5-Amino-4-Oxopentanoate [extracellular] => H+ [cytoplasm] + 5-Amino-4-Oxopentanoate [cytoplasm] | several | - | - | -
Ethanolamine transport via diffusion  extracellular | Ethanolamine [extracellular] <=> Ethanolamine [cytoplasm] | several | - | - | -
N-Acetylgalactosamine Export | N-Acetyl-D-Galactosamine [cytoplasm] => N-Acetyl-D-Galactosamine [extracellular] | several | - | - | -
De-Fuc Form of Pa6 (W/O Peptide Linkage) Transport, Lysosome to Extracellular | De-Fuc Form Of Pa6 (Wo Peptide Linkage) [extracellular] <=> De-Fuc Form Of Pa6 (Wo Peptide Linkage) [cytoplasm] | several | - | - | -
Proposed Fatty Acid Transporter (FAT) TCDB:4.C.1.1.5 | Dodecanoic Acid [extracellular] <=> Dodecanoic Acid [cytoplasm] | several | - | Slc27a2 | -
Lipoamide Transport | H+ [extracellular] + Lipoamide [extracellular] <=> H+ [cytoplasm] + Lipoamide [cytoplasm] | several | - | - | -
Transport of F1Alpha, Lysosomal | F1Alpha [extracellular] <=> F1Alpha [lysosome] | several | - | - | -
Transport of Phosphorylase-Limit Dextrin | Phosphorylase-Limit Dextrin (Glycogenin-1,6{4[1,4-Glc], 4[1,4-Glc]}) [cytoplasm] <=> Phosphorylase-Limit Dextrin (Glycogenin-1,6{4[1,4-Glc], 4[1,4-Glc]}) [extracellular] | several | - | - | -
Transport of Glycylleucine by the apical PEPT1 amino acid transporters across the brush border cells of the enterocytes of the intestine and renal cells | H+ [extracellular] + Glycylleucine [extracellular] => H+ [cytoplasm] + Glycylleucine [cytoplasm] | several | - | Slc15a1 | -
H2O transport via diffusion | H2O [extracellular] <=> H2O [cytoplasm] | several | - | Aqp1 or Aqp4 or Mip or Aqp2 or Aqp5 or Aqp8 | -
Sodium proton antiporter  HNA is 11 | H+ [extracellular] + Sodium [cytoplasm] <=> H+ [cytoplasm] + Sodium [extracellular] | several | - | Slc9a4 or Slc9a1 or Slc9a3 or Slc9a2 or Slc9a5 | -
O2 transport  diffusion | Oxygen [extracellular] <=> Oxygen [cytoplasm] | several | - | - | -
Urea transport via facilitate diffusion | Urea [extracellular] <=> Urea [cytoplasm] | several | - | Slc5a1 or Slc14a1 or Slc5a5 or Slc14a2 | -
Guanine transport | Guanine [extracellular] <=> Guanine [cytoplasm] | several | - | Slc29a2 | -
Hypoxanthine transport | Hypoxanthine [extracellular] <=> Hypoxanthine [cytoplasm] | several | - | Slc29a2 | -
D xylose reversible transport | Aldehydo-D-Xylose [extracellular] <=> Aldehydo-D-Xylose [cytoplasm] | several | - | Slc2a3 | -
Ethanol reversible transport | Ethanol [extracellular] <=> Ethanol [cytoplasm] | several | - | - | -
Thiamine transport in via proton  antiport | H+ [cytoplasm] + Thiamin [extracellular] <=> H+ [extracellular] + Thiamin [cytoplasm] | several | - | Slc19a3 or Slc19a2 | -
Transport of Phenylpyruvate via Proton Symport | H+ [extracellular] + Keto-Phenylpyruvate [extracellular] <=> H+ [cytoplasm] + Keto-Phenylpyruvate [cytoplasm] | several | - | Slc16a1 or Slc16a7 or Slc16a3 | -
Transport of 3-Hydroxy-Adipate, Extracellular | 3-Hydroxy-Adipate [cytoplasm] => 3-Hydroxy-Adipate [extracellular] | several | - | - | -
Transport of 3-Hydroxy-Sebacic Acid, Extracellular | 3-Hydroxy-Sebacic Acid [cytoplasm] => 3-Hydroxy-Sebacic Acid [extracellular] | several | - | - | -
Transport of 3-Hydoxy-Suberic Acid, Extracellular | 3-Hydoxy-Suberic Acid [cytoplasm] => 3-Hydoxy-Suberic Acid [extracellular] | several | - | - | -
Transport of Digalactosylceramidesulfate | Digalactosylceramidesulfate [cytoplasm] => Digalactosylceramidesulfate [extracellular] | several | - | - | -
Transport of 1-Palmitoylglycerophosphoinositol | 1-Palmitoylglycerophosphoinositol [cytoplasm] => 1-Palmitoylglycerophosphoinositol [extracellular] | several | - | - | -
Transport of 1-Arachidonoylglycerophosphoinositol | 1-Arachidonoylglycerophosphoinositol [cytoplasm] => 1-Arachidonoylglycerophosphoinositol [extracellular] | several | - | - | -
Transport of Sphingomyelin (D18:0/24:1) | Sm (D18:0/24:1), Sphingomyelin [cytoplasm] => Sm (D18:0/24:1), Sphingomyelin [extracellular] | several | - | - | -
Transport of Sphingomyelin (D18:1/14:0) | Sm (D18:1/14:0), Sphingomyelin [cytoplasm] => Sm (D18:1/14:0), Sphingomyelin [extracellular] | several | - | - | -
Transport of Sphingomyelin (D18:1/15:0) | Sm (D18:1/15:0), Sphingomyelin [cytoplasm] => Sm (D18:1/15:0), Sphingomyelin [extracellular] | several | - | - | -
Transport of Sphingomyelin (D18:1/16:0) | Sm (D18:1/16:0), Sphingomyelin [cytoplasm] => Sm (D18:1/16:0), Sphingomyelin [extracellular] | several | - | - | -
Transport of Sphingomyelin (D18:1/16:1) | Sm (D18:1/16:1), Sphingomyelin [cytoplasm] => Sm (D18:1/16:1), Sphingomyelin [extracellular] | several | - | - | -
Transport of Sphingomyelin (D18:1/17:0) | Sm (D18:1/17:0), Sphingomyelin [cytoplasm] => Sm (D18:1/17:0), Sphingomyelin [extracellular] | several | - | - | -
Transport of Sphingomyelin (D18:1/18:0) | Sm (D18:1/18:0), Sphingomyelin [cytoplasm] => Sm (D18:1/18:0), Sphingomyelin [extracellular] | several | - | - | -
Transport of Sphingomyelin (D18:1/18:1) | Sm (D18:1/18:1), Sphingomyelin [cytoplasm] => Sm (D18:1/18:1), Sphingomyelin [extracellular] | several | - | - | -
Transport of Sphingomyelin (D18:1/20:0) | Sm (D18:1/20:0), Sphingomyelin [cytoplasm] => Sm (D18:1/20:0), Sphingomyelin [extracellular] | several | - | - | -
Transport of Sphingomyelin (D18:1/20:1) | Sm (D18:1/20:1), Sphingomyelin [cytoplasm] => Sm (D18:1/20:1), Sphingomyelin [extracellular] | several | - | - | -
Transport of Sphingomyelin (D18:1/21:0) | Sm (D18:1/21:0), Sphingomyelin [cytoplasm] => Sm (D18:1/21:0), Sphingomyelin [extracellular] | several | - | - | -
Transport of Sphingomyelin (D18:1/22:0) | Sm (D18:1/22:0), Sphingomyelin [cytoplasm] => Sm (D18:1/22:0), Sphingomyelin [extracellular] | several | - | - | -
Transport of Sphingomyelin (D18:1/22:1) | Sm (D18:1/22:1), Sphingomyelin [cytoplasm] => Sm (D18:1/22:1), Sphingomyelin [extracellular] | several | - | - | -
Transport of Sphingomyelin (D18:1/23:0) | Sm (D18:1/23:0), Sphingomyelin [cytoplasm] => Sm (D18:1/23:0), Sphingomyelin [extracellular] | several | - | - | -
Transport of Sphingomyelin (D18:0/24:0) | Sm (D18:0/24:0), Sphingomyelin [cytoplasm] => Sm (D18:0/24:0), Sphingomyelin [extracellular] | several | - | - | -
Transport of Sphingomyelin (D18:0/25:0) | Sm (D18:0/25:0), Sphingomyelin [cytoplasm] => Sm (D18:0/25:0), Sphingomyelin [extracellular] | several | - | - | -
Extracellular Transport of Digalactosylceramidesulfate, Active Transport | H2O [cytoplasm] + ATP [cytoplasm] + Digalactosylceramidesulfate [cytoplasm] => ADP [cytoplasm] + H+ [cytoplasm] + Orthophosphate [cytoplasm] + Digalactosylceramidesulfate [extracellular] | several | - | Abcb1b or Abcc1 | -
Extracellular Transport of Sphingomyeline, Active Transport | H2O [cytoplasm] + ATP [cytoplasm] + Sphingomyelin [cytoplasm] => ADP [cytoplasm] + H+ [cytoplasm] + Orthophosphate [cytoplasm] + Sphingomyelin [extracellular] | several | - | Abcb1b or Abcc1 | -
Transport of Sphingomyelin (D18:0/24:1), Active Transport | H2O [cytoplasm] + ATP [cytoplasm] + Sm (D18:0/24:1), Sphingomyelin [cytoplasm] => ADP [cytoplasm] + H+ [cytoplasm] + Orthophosphate [cytoplasm] + Sm (D18:0/24:1), Sphingomyelin [extracellular] | several | - | Abcb1b or Abcc1 | -
Transport of Sphingomyelin (D18:1/14:0), Active Transport | H2O [cytoplasm] + ATP [cytoplasm] + Sm (D18:1/14:0), Sphingomyelin [cytoplasm] => ADP [cytoplasm] + H+ [cytoplasm] + Orthophosphate [cytoplasm] + Sm (D18:1/14:0), Sphingomyelin [extracellular] | several | - | Abcb1b or Abcc1 | -
Transport of Sphingomyelin (D18:1/15:0), Active Transport | H2O [cytoplasm] + ATP [cytoplasm] + Sm (D18:1/15:0), Sphingomyelin [cytoplasm] => ADP [cytoplasm] + H+ [cytoplasm] + Orthophosphate [cytoplasm] + Sm (D18:1/15:0), Sphingomyelin [extracellular] | several | - | Abcb1b or Abcc1 | -
Transport of Sphingomyelin (D18:1/16:0), Active Transport | H2O [cytoplasm] + ATP [cytoplasm] + Sm (D18:1/16:0), Sphingomyelin [cytoplasm] => ADP [cytoplasm] + H+ [cytoplasm] + Orthophosphate [cytoplasm] + Sm (D18:1/16:0), Sphingomyelin [extracellular] | several | - | Abcb1b or Abcc1 | -
Transport of Sphingomyelin (D18:1/16:1), Active Transport | H2O [cytoplasm] + ATP [cytoplasm] + Sm (D18:1/16:1), Sphingomyelin [cytoplasm] => ADP [cytoplasm] + H+ [cytoplasm] + Orthophosphate [cytoplasm] + Sm (D18:1/16:1), Sphingomyelin [extracellular] | several | - | Abcb1b or Abcc1 | -
Transport of Sphingomyelin (D18:1/17:0), Active | H2O [cytoplasm] + ATP [cytoplasm] + Sm (D18:1/17:0), Sphingomyelin [cytoplasm] => ADP [cytoplasm] + H+ [cytoplasm] + Orthophosphate [cytoplasm] + Sm (D18:1/17:0), Sphingomyelin [extracellular] | several | - | Abcb1b or Abcc1 | -
Transport of Sphingomyelin (D18:1/18:0), Active | H2O [cytoplasm] + ATP [cytoplasm] + Sm (D18:1/18:0), Sphingomyelin [cytoplasm] => ADP [cytoplasm] + H+ [cytoplasm] + Orthophosphate [cytoplasm] + Sm (D18:1/18:0), Sphingomyelin [extracellular] | several | - | Abcb1b or Abcc1 | -
Transport of Sphingomyelin (D18:1/18:1), Active | H2O [cytoplasm] + ATP [cytoplasm] + Sm (D18:1/18:1), Sphingomyelin [cytoplasm] => ADP [cytoplasm] + H+ [cytoplasm] + Orthophosphate [cytoplasm] + Sm (D18:1/18:1), Sphingomyelin [extracellular] | several | - | Abcb1b or Abcc1 | -
Transport of Sphingomyelin (D18:1/20:0), Active | H2O [cytoplasm] + ATP [cytoplasm] + Sm (D18:1/20:0), Sphingomyelin [cytoplasm] => ADP [cytoplasm] + H+ [cytoplasm] + Orthophosphate [cytoplasm] + Sm (D18:1/20:0), Sphingomyelin [extracellular] | several | - | Abcb1b or Abcc1 | -
Transport of Sphingomyelin (D18:1/20:1), Active | H2O [cytoplasm] + ATP [cytoplasm] + Sm (D18:1/20:1), Sphingomyelin [cytoplasm] => ADP [cytoplasm] + H+ [cytoplasm] + Orthophosphate [cytoplasm] + Sm (D18:1/20:1), Sphingomyelin [extracellular] | several | - | Abcb1b or Abcc1 | -
Transport of Sphingomyelin (D18:1/21:0), Active | H2O [cytoplasm] + ATP [cytoplasm] + Sm (D18:1/21:0), Sphingomyelin [cytoplasm] => ADP [cytoplasm] + H+ [cytoplasm] + Orthophosphate [cytoplasm] + Sm (D18:1/21:0), Sphingomyelin [extracellular] | several | - | Abcb1b or Abcc1 | -
Transport of Sphingomyelin (D18:1/22:0), Active Transport | H2O [cytoplasm] + ATP [cytoplasm] + Sm (D18:1/22:0), Sphingomyelin [cytoplasm] => ADP [cytoplasm] + H+ [cytoplasm] + Orthophosphate [cytoplasm] + Sm (D18:1/22:0), Sphingomyelin [extracellular] | several | - | Abcb1b or Abcc1 | -
Transport of Sphingomyelin (D18:1/22:1), Active | H2O [cytoplasm] + ATP [cytoplasm] + Sm (D18:1/22:1), Sphingomyelin [cytoplasm] => ADP [cytoplasm] + H+ [cytoplasm] + Orthophosphate [cytoplasm] + Sm (D18:1/22:1), Sphingomyelin [extracellular] | several | - | Abcb1b or Abcc1 | -
Transport of Sphingomyelin (D18:1/23:0), Active | H2O [cytoplasm] + ATP [cytoplasm] + Sm (D18:1/23:0), Sphingomyelin [cytoplasm] => ADP [cytoplasm] + H+ [cytoplasm] + Orthophosphate [cytoplasm] + Sm (D18:1/23:0), Sphingomyelin [extracellular] | several | - | Abcb1b or Abcc1 | -
Transport of Sphingomyelin (D18:0/24:0), Active Transport | H2O [cytoplasm] + ATP [cytoplasm] + Sm (D18:0/24:0), Sphingomyelin [cytoplasm] => ADP [cytoplasm] + H+ [cytoplasm] + Orthophosphate [cytoplasm] + Sm (D18:0/24:0), Sphingomyelin [extracellular] | several | - | Abcb1b or Abcc1 | -
Transport of Sphingomyelin (D18:0/25:0), Active Transport | H2O [cytoplasm] + ATP [cytoplasm] + Sm (D18:0/25:0), Sphingomyelin [cytoplasm] => ADP [cytoplasm] + H+ [cytoplasm] + Orthophosphate [cytoplasm] + Sm (D18:0/25:0), Sphingomyelin [extracellular] | several | - | Abcb1b or Abcc1 | -
Transport of 7Z, 10Z-Hexadecadienoic Acid into Extracellular Space | H2O [cytoplasm] + ATP [cytoplasm] + 7Z,10Z-Hexadecadienoic Acid [cytoplasm] => ADP [cytoplasm] + H+ [cytoplasm] + Orthophosphate [cytoplasm] + 7Z,10Z-Hexadecadienoic Acid [extracellular] | several | - | - | -
Transport of 7, 10, 13-Hexadecatrienoic Acid into Extracellular Space | H2O [cytoplasm] + ATP [cytoplasm] + (Z,Z,Z)-7,10,13-Hexadecatrienoic Acid [cytoplasm] => ADP [cytoplasm] + H+ [cytoplasm] + Orthophosphate [cytoplasm] + (Z,Z,Z)-7,10,13-Hexadecatrienoic Acid [extracellular] | several | - | - | -
Transport of Trans-Delta-2-Heptadecanoic Acid, Extracellular | H2O [cytoplasm] + ATP [cytoplasm] + Trans-Delta-2-Heptadecanoic Acid [cytoplasm] => ADP [cytoplasm] + H+ [cytoplasm] + Orthophosphate [cytoplasm] + Trans-Delta-2-Heptadecanoic Acid [extracellular] | several | - | - | -
Transport of Trans, Cis, Cis-2, 11, 14-Eicosatrienoic Acid | H2O [cytoplasm] + ATP [cytoplasm] + Trans,Cis,Cis-2,11,14-Eicosatrienoic Acid [cytoplasm] => ADP [cytoplasm] + H+ [cytoplasm] + Orthophosphate [cytoplasm] + Trans,Cis,Cis-2,11,14-Eicosatrienoic Acid [extracellular] | several | - | - | -
Transport of 5, 8, 11, 14, 17-Eicosapentenoic Acid, Extracellular Space | H2O [cytoplasm] + ATP [cytoplasm] + 5,8,11,14,17-Eicosapentenoic Acid [cytoplasm] => ADP [cytoplasm] + H+ [cytoplasm] + Orthophosphate [cytoplasm] + 5,8,11,14,17-Eicosapentenoic Acid [extracellular] | several | - | - | -
Transport of Agmatinium into Extracellular Space | Agmatine [cytoplasm] <=> Agmatine [extracellular] | several | - | Slc22a2 | -
Transport of Androst-4-Ene-3, 17-Dione, Extracellular | H2O [cytoplasm] + ATP [cytoplasm] + Androst-4-Ene-3,17-Dione [cytoplasm] => ADP [cytoplasm] + H+ [cytoplasm] + Orthophosphate [cytoplasm] + Androst-4-Ene-3,17-Dione [extracellular] | several | - | Abcb1b | -
Transport of 16Alpha-Hydroxydehydroepiandrosterone, Extracellular | H2O [cytoplasm] + ATP [cytoplasm] + 16Alpha-Hydroxydehydroepiandrosterone [cytoplasm] => ADP [cytoplasm] + H+ [cytoplasm] + Orthophosphate [cytoplasm] + 16Alpha-Hydroxydehydroepiandrosterone [extracellular] | several | - | Abcb1b | -
Transport of 3Alpha-Hydroxy-5Beta-Androstan-17-One, Extracellular | H2O [cytoplasm] + ATP [cytoplasm] + 3Alpha-Hydroxy-5Beta-Androstan-17-One [cytoplasm] => ADP [cytoplasm] + H+ [cytoplasm] + Orthophosphate [cytoplasm] + 3Alpha-Hydroxy-5Beta-Androstan-17-One [extracellular] | several | - | Abcb1b | -
HMR 9178 | 3Alpha-Hydroxy-5Beta-Androstan-17-One [cytoplasm] <=> 3Alpha-Hydroxy-5Beta-Androstan-17-One [extracellular] | several | - | - | -
Transport of 5Alpha-Androstane-3, 17-Dione, Extracellular | H2O [cytoplasm] + ATP [cytoplasm] + 5Alpha-Androstane-3,17-Dione [cytoplasm] => ADP [cytoplasm] + H+ [cytoplasm] + Orthophosphate [cytoplasm] + 5Alpha-Androstane-3,17-Dione [extracellular] | several | - | Abcb1b | -
Transport of 5Alpha-Androstane-3Alpha, 17Beta-Diol, Extracellular | H2O [cytoplasm] + ATP [cytoplasm] + 5Alpha-Androstane-3Alpha,17Beta-Diol [cytoplasm] => ADP [cytoplasm] + H+ [cytoplasm] + Orthophosphate [cytoplasm] + 5Alpha-Androstane-3Alpha,17Beta-Diol [extracellular] | several | - | Abcb1b | -
Transport of 2-Hydroxyestradiol-17Beta, Extracellular | H2O [cytoplasm] + ATP [cytoplasm] + 2-Hydroxyestradiol [cytoplasm] => ADP [cytoplasm] + H+ [cytoplasm] + Orthophosphate [cytoplasm] + 2-Hydroxyestradiol [extracellular] | several | - | Abcb1b | -
Transport of 2-Methoxyestrone, Extracellular | H2O [cytoplasm] + ATP [cytoplasm] + 2-Methoxyestrone [cytoplasm] => ADP [cytoplasm] + H+ [cytoplasm] + Orthophosphate [cytoplasm] + 2-Methoxyestrone [extracellular] | several | - | Abcb1b | -
Transport of 2-Methoxyestradiol-17Beta, Extracellular | H2O [cytoplasm] + ATP [cytoplasm] + 2-Methoxyestradiol-17Beta [cytoplasm] => ADP [cytoplasm] + H+ [cytoplasm] + Orthophosphate [cytoplasm] + 2-Methoxyestradiol-17Beta [extracellular] | several | - | Abcb1b | -
Transport of 21-Hydroxyallopregnanolone, Extracellular | H2O [cytoplasm] + ATP [cytoplasm] + 21-Hydroxyallopregnanolone [cytoplasm] => ADP [cytoplasm] + H+ [cytoplasm] + Orthophosphate [cytoplasm] + 21-Hydroxyallopregnanolone [extracellular] | several | - | Abcb1b | -
Transport of 11-Deoxycortisol, Extracellular | 11-Deoxycortisol [cytoplasm] + H2O [cytoplasm] + ATP [cytoplasm] => ADP [cytoplasm] + H+ [cytoplasm] + Orthophosphate [cytoplasm] + 11-Deoxycortisol [extracellular] | several | - | Abcb1b | -
Transport of 11-Deoxycorticosterone, Extracellular | 11-Deoxycorticosterone [cytoplasm] + H2O [cytoplasm] + ATP [cytoplasm] => ADP [cytoplasm] + H+ [cytoplasm] + Orthophosphate [cytoplasm] + 11-Deoxycorticosterone [extracellular] | several | - | Abcb1b | -
Transport of Pregnenolone, Extracellular | H2O [cytoplasm] + ATP [cytoplasm] + Pregnenolone [cytoplasm] => ADP [cytoplasm] + H+ [cytoplasm] + Orthophosphate [cytoplasm] + Pregnenolone [extracellular] | several | - | Abcb1b | -
Transport of Allopregnanolone, Extracellular | H2O [cytoplasm] + ATP [cytoplasm] + Allopregnanolone [cytoplasm] => ADP [cytoplasm] + H+ [cytoplasm] + Orthophosphate [cytoplasm] + Allopregnanolone [extracellular] | several | - | Abcb1b | -
Transport of 17Alpha-Hydroxyprogesterone, Extracellular | H2O [cytoplasm] + ATP [cytoplasm] + 17Alpha-Hydroxyprogesterone [cytoplasm] => ADP [cytoplasm] + H+ [cytoplasm] + Orthophosphate [cytoplasm] + 17Alpha-Hydroxyprogesterone [extracellular] | several | - | Abcb1b | -
Transport of 17Alpha-Hydroxypregnenolone, Extracellular | H2O [cytoplasm] + ATP [cytoplasm] + 17Alpha-Hydroxypregnenolone [cytoplasm] => ADP [cytoplasm] + H+ [cytoplasm] + Orthophosphate [cytoplasm] + 17Alpha-Hydroxypregnenolone [extracellular] | several | - | Abcb1b | -
Transport of 5Alpha-Pregnane-3, 20-Dione, Extracellular | H2O [cytoplasm] + ATP [cytoplasm] + 5Alpha-Pregnane-3,20-Dione [cytoplasm] => ADP [cytoplasm] + H+ [cytoplasm] + Orthophosphate [cytoplasm] + 5Alpha-Pregnane-3,20-Dione [extracellular] | several | - | Abcb1b | -
Transport of Pregnenolone Sulfate, Extracellular | H2O [cytoplasm] + ATP [cytoplasm] + Pregnenolone Sulfate [cytoplasm] => ADP [cytoplasm] + H+ [cytoplasm] + Orthophosphate [cytoplasm] + Pregnenolone Sulfate [extracellular] | several | - | Abcb1b | -
Transport of 17Alpha-Hydroxypregnenolone Sulfate, Extracellular | H2O [cytoplasm] + ATP [cytoplasm] + 17Alpha-Hydroxypregnenolone Sulfate [cytoplasm] => ADP [cytoplasm] + H+ [cytoplasm] + Orthophosphate [cytoplasm] + 17Alpha-Hydroxypregnenolone Sulfate [extracellular] | several | - | Abcb1b | -
Facilitated Diffusion via Aquaporin into Extracellular Space | Methylammonium [cytoplasm] <=> Methylammonium [extracellular] | several | - | Aqp8 | -
Transport (ATP-Dependent) into Extracellular Space | H2O [cytoplasm] + ATP [cytoplasm] + 4-Hydroxy-2-Nonenal [cytoplasm] => ADP [cytoplasm] + H+ [cytoplasm] + Orthophosphate [cytoplasm] + 4-Hydroxy-2-Nonenal [extracellular] | several | - | Abcc1 | -
Transport by Glut-5 Transporter into Extracellular Space | D-Glucarate [extracellular] <=> D-Glucarate [cytoplasm] | several | - | Slc2a5 | -
2-Hydroxyphenylacetate Proton Symport, Cytosol | H+ [cytoplasm] + 2-Hydroxyphenylacetate [cytoplasm] <=> H+ [extracellular] + 2-Hydroxyphenylacetate [extracellular] | several | - | Slc16a1 | -
N (8)-Acetylspermidinium Transport, Cytosol | N(8)-Acetylspermidine [cytoplasm] <=> N(8)-Acetylspermidine [extracellular] | several | - | Slc22a1 | -
Transport by Monocarboxylate Transporter-2 into Extracellular Space | H+ [extracellular] + 2-Oxobutanoate [extracellular] <=> H+ [cytoplasm] + 2-Oxobutanoate [cytoplasm] | several | - | Slc16a7 | -
Transport by ABCg2 into Extracellular Space | H2O [cytoplasm] + ATP [cytoplasm] + Protoporphyrin [cytoplasm] => ADP [cytoplasm] + H+ [cytoplasm] + Orthophosphate [cytoplasm] + Protoporphyrin [extracellular] | several | - | Abcg2 | -
Tyraminium Proton Symport, Cytosol | H+ [cytoplasm] + Tyramine [cytoplasm] <=> H+ [extracellular] + Tyramine [extracellular] | several | - | Slc29a4 | -
Tryptaminium Transport, Cytosol | H+ [cytoplasm] + Tryptamine [cytoplasm] <=> H+ [extracellular] + Tryptamine [extracellular] | several | - | Slc29a4 | -
Transport by Pmat Transporter into Extracellular Space | H+ [cytoplasm] + N-Methylsalsolinol [cytoplasm] <=> H+ [extracellular] + N-Methylsalsolinol [extracellular] | several | - | Slc29a4 | -
Transport in via Sodium Symport into Extracellular Space | Sodium [extracellular] + Selenomethionine [extracellular] => Sodium [cytoplasm] + Selenomethionine [cytoplasm] | several | - | Slc38a1 or Slc6a14 or Slc38a2 or Slc22a5 or (Slc6a19 and Cltrn) or (Slc6a19 and Ace2) | -
Assumed Passive Diffusion into Extracellular Space | Selenomethionine [extracellular] <=> Selenomethionine [cytoplasm] | several | - | - | -
Transport (ATP-Dependent) into Extracellular Space | H2O [cytoplasm] + ATP [cytoplasm] + 18R-Hydroxy-5Z,8Z,11Z,14Z,16E-Eicosapentaenoic Acid [cytoplasm] => ADP [cytoplasm] + H+ [cytoplasm] + Orthophosphate [cytoplasm] + 18R-Hydroxy-5Z,8Z,11Z,14Z,16E-Eicosapentaenoic Acid [extracellular] | several | - | Abcc4 or Abcc1 | -
Transport (ATP-Dependent) into Extracellular Space | H2O [cytoplasm] + ATP [cytoplasm] + (+-)-5-Hydroxy-6E,8Z,11Z,14Z,17Z-Eicosapentaenoic Acid [cytoplasm] => ADP [cytoplasm] + H+ [cytoplasm] + Orthophosphate [cytoplasm] + (+-)-5-Hydroxy-6E,8Z,11Z,14Z,17Z-Eicosapentaenoic Acid [extracellular] | several | - | Abcc4 or Abcc1 | -
Transport (ATP-Dependent) into Extracellular Space | H2O [cytoplasm] + ATP [cytoplasm] + 5,15-Dihydroxyeicosatetraenoic Acid [cytoplasm] => ADP [cytoplasm] + H+ [cytoplasm] + Orthophosphate [cytoplasm] + 5,15-Dihydroxyeicosatetraenoic Acid [extracellular] | several | - | Abcc4 or Abcc1 | -
Transport (ATP-Dependent) into Extracellular Space | H2O [cytoplasm] + ATP [cytoplasm] + 15-Deoxy-Prostaglandin J2 [cytoplasm] => ADP [cytoplasm] + H+ [cytoplasm] + Orthophosphate [cytoplasm] + 15-Deoxy-Prostaglandin J2 [extracellular] | several | - | Abcc4 or Abcc1 | -
Transport (ATP-Dependent) into Extracellular Space | H2O [cytoplasm] + ATP [cytoplasm] + 11-Dehydrothromboxane B2 [cytoplasm] => ADP [cytoplasm] + H+ [cytoplasm] + Orthophosphate [cytoplasm] + 11-Dehydrothromboxane B2 [extracellular] | several | - | Abcc4 or Abcc1 | -
Transport by Ent1/Ent2 into Extracellular Space | Quinonoid Dihydrobiopterin [extracellular] <=> Quinonoid Dihydrobiopterin [cytoplasm] | several | - | Slc29a2 or Slc29a1 | -
Export Mediated by ATP Binding Cassette (ABC) Transporters | H2O [cytoplasm] + ATP [cytoplasm] + Sphingosine 1-Phosphate [cytoplasm] => ADP [cytoplasm] + H+ [cytoplasm] + Orthophosphate [cytoplasm] + Sphingosine 1-Phosphate [extracellular] | several | - | Abcc1 or Abca1 | -
Facilitated Diffusion Through Uniport Octs Transporters into Extracellular Space | Trimethylenediaminium [cytoplasm] <=> Trimethylenediaminium [extracellular] | several | - | Slc22a1 or Slc22a2 or Slc22a3 | -
(3, 4-Dihydroxyphenyl)Acetate (Dopac) Transport, Cytosol | (3,4-Dihydroxyphenyl)Acetate [cytoplasm] <=> (3,4-Dihydroxyphenyl)Acetate [extracellular] | several | - | Slc22a8 or Slc22a6 | -
3, 4-Dihydroxymandelate Transport, Cytosol | 3,4-Dihydroxymandelate [cytoplasm] <=> 3,4-Dihydroxymandelate [extracellular] | several | - | Slc22a8 or Slc22a6 | -
5-Methoxytryptophol Transport, Cytosol | 5-Methoxytryptophol [cytoplasm] <=> 5-Methoxytryptophol [extracellular] | several | - | Slc22a8 or Slc22a6 | -
Transport As Vitamin D | Calcitriol [extracellular] => Calcitriol [cytoplasm] | several | - | Scarb1 or Cd36 or Npc1l1 | -
Transport of 15(R)-HEPE, Extracellular Space, Active Transport | H2O [cytoplasm] + ATP [cytoplasm] + 15R-Hydroxy-5Z,8Z,11Z,13E,17Z-Eicosapentaenoic Acid [cytoplasm] => ADP [cytoplasm] + H+ [cytoplasm] + Orthophosphate [cytoplasm] + 15R-Hydroxy-5Z,8Z,11Z,13E,17Z-Eicosapentaenoic Acid [extracellular] | several | - | - | -
Transport of Succinic Semialdehyde, Extracellular Space | Ecgoninium Methyl Ester [cytoplasm] <=> Ecgoninium Methyl Ester [extracellular] | several | - | - | -
Transport of 18 Hydroxy Arachidonic Acid, Extracellular Space, Active Transport | H2O [cytoplasm] + ATP [cytoplasm] + 18 Hydroxy Arachidonic Acid [cytoplasm] => ADP [cytoplasm] + H+ [cytoplasm] + Orthophosphate [cytoplasm] + 18 Hydroxy Arachidonic Acid [extracellular] | several | - | - | -
Transport of Squalene, Extracellular Space, within Chylomicron | Squalene [cytoplasm] => Squalene [extracellular] | several | - | - | -
Transport of 5-Guanidino-2-Oxopentanoic Acid, Extracellular | 5-Guanidino-2-Oxopentanoic Acid [cytoplasm] <=> 5-Guanidino-2-Oxopentanoic Acid [extracellular] | several | - | - | -
Transport of Cholesterol-Ester-Palm, Extracellular Space, within Lipoproteins | Cholest-5-En-3Beta-Yl Hexadecanoate [cytoplasm] => Cholest-5-En-3Beta-Yl Hexadecanoate [extracellular] | several | - | - | -
Transport of (24S)-24-Hydroxycholesterol, Extracellular Space, within Lipoproteins | (24S)-24-Hydroxycholesterol [cytoplasm] => (24S)-24-Hydroxycholesterol [extracellular] | several | - | - | -
Transport of 26-Hydroxycholesterol, Extracellular Space, within Lipoproteins | 27-Hydroxycholesterol [cytoplasm] => 27-Hydroxycholesterol [extracellular] | several | - | - | -
Transport of Cholesterol Sulfate, Extracellular Space, within Lipoproteins | Cholesterol Sulfate [cytoplasm] => Cholesterol Sulfate [extracellular] | several | - | - | -
Assumed Passive Diffusion into Extracellular Space | Uroporphyrin I [cytoplasm] <=> Uroporphyrin I [extracellular] | several | - | - | -
Assumed Passive Diffusion into Extracellular Space | Porphobilinogen [cytoplasm] <=> Porphobilinogen [extracellular] | several | - | - | -
Assumed Passive Diffusion into Extracellular Space | (R)-Propane-1,2-Diol [cytoplasm] <=> (R)-Propane-1,2-Diol [extracellular] | several | - | - | -
Assumed Passive Diffusion into Extracellular Space | S-Adenosylmethioninamine [cytoplasm] <=> S-Adenosylmethioninamine [extracellular] | several | - | - | -
Assumed Passive Diffusion into Extracellular Space | D-Xylulose [cytoplasm] <=> D-Xylulose [extracellular] | several | - | - | -
Passive Diffusion into Extracellular Space | Sphingosine [cytoplasm] <=> Sphingosine [extracellular] | several | - | - | -
Assumed Passive Diffusion into Extracellular Space | Imidazol-4-Ylacetate [extracellular] <=> Imidazol-4-Ylacetate [cytoplasm] | several | - | - | -
Passive Diffusion into Extracellular Space | Sphinganine [extracellular] <=> Sphinganine [cytoplasm] | several | - | - | -
Transport (ATP-Dependent) into Extracellular Space | H2O [cytoplasm] + ATP [cytoplasm] + Pristanic Acid [cytoplasm] => ADP [cytoplasm] + H+ [cytoplasm] + Orthophosphate [cytoplasm] + Pristanic Acid [extracellular] | several | - | - | -
Lanosterol reversible transport | Lanosterol [cytoplasm] => Lanosterol [extracellular] | several | - | - | -
Transport to Extracellular Space | D-Fructose 1,6-Bisphosphate [cytoplasm] <=> D-Fructose 1,6-Bisphosphate [extracellular] | several | - | - | -
Transport of Cocaine | Cocaine [extracellular] <=> Cocaine [cytoplasm] | several | - | - | -
Transport of 5-Amino-2-Oxopentanoic Acid, Extracellular | 5-Amino-2-Oxopentanoic Acid [cytoplasm] <=> 5-Amino-2-Oxopentanoic Acid [extracellular] | several | - | - | -
Transport of D-Arginine, Extracellular | D-Arginine [extracellular] <=> D-Arginine [cytoplasm] | several | - | - | -
Dopamine 4-0-Sulfate Transport (Diffusion) | Dopamine 4-O-Sulphate [cytoplasm] => Dopamine 4-O-Sulphate [extracellular] | several | - | - | -
Dopamine 4-O-Glucuronide Transport | H2O [cytoplasm] + ATP [cytoplasm] + Dopamine-4-O-Glucuronide [cytoplasm] => ADP [cytoplasm] + H+ [cytoplasm] + Orthophosphate [cytoplasm] + Dopamine-4-O-Glucuronide [extracellular] | several | - | Abcc1 | -